One subsystem of Rhodobacter sphaeroides ATCC 17029 (jmcamza/biotech-strains-gems), a genome-scale metabolic model of Cereibacter sphaeroides ATCC 17029: 5 reactions and 7 genes.
The model file names no subsystems; reactions are grouped by the subsystem or pathway that their identifiers have in BiGG, VMH, KEGG or MetaCyc, so a group may be only a fragment of its pathway.

- Acetyl-CoA + Glyoxylate + H2O => CoA + H+ + L-Malate in the cytosol. Malate synthase (EC 2.3.3.9), encoded by WP_011840539.1.
- L-Malate + NADP+ => CO2 + NADPH + Pyruvate in the cytosol. Malic enzyme (NADP) (EC 1.1.1.40), encoded by WP_011840265.1 or WP_011841937.1.
- H2O + Diphosphate => H+ + 2 Phosphate in the cytosol. Inorganic diphosphatase (EC 3.6.1.1), encoded by WP_011840726.1 or WP_011840864.1 or WP_011841002.1.
- H2O + Inorganic triphosphate => H+ + Phosphate + Diphosphate in the cytosol. Inorganic triphosphatase (EC 3.6.1.25), encoded by WP_011840864.1 or WP_011841002.1.
- ATP + Oxaloacetate => ADP + CO2 + Phosphoenolpyruvate in the cytosol. Phosphoenolpyruvate carboxykinase (EC 4.1.1.49), encoded by WP_002722428.1.

Subsystem: Anaplerotic Reactions